Saccharomyces cerevisiae-O-971.6200882588859 (SandraCastilloPriego/CarveFungi): Terpenoid backbone biosynthesis
Organism: Saccharomyces cerevisiae
11 reactions and 7 genes.
The model file names no subsystems; reactions are grouped by the subsystem or pathway that their identifiers have in BiGG, VMH, KEGG or MetaCyc, so a group may be only a fragment of its pathway.

reaction | equation | compartment | EC | gene rule | PMID
(R)-Mevalonate:NADP+ oxidoreductase (CoA acylating) (1.1.1.34) | 2 H+ + (S)-3-hydroxy-3-methylglutaryl-CoA + 2 NADPH(4-) → coenzyme A(4-) + (R)-mevalonate + 2 NADP(3-) | cytosol | 1.1.1.34 | NP_013636.1 | -
ATP:(R)-mevalonate 5-phosphotransferase (2.7.1.36) | ATP(4-) + (R)-mevalonate → (R)-5-phosphonatomevalonate(3-) + ADP(3-) + H+ | cytosol | 2.7.1.36 | NP_013935.1 | -
ATP:(R)-5-phosphomevalonate phosphotransferase (2.7.4.2) | (R)-5-phosphonatomevalonate(3-) + ATP(4-) → (R)-5-diphosphonatomevalonate(4-) + ADP(3-) | cytosol | 2.7.4.2 | NP_013947.1 | -
ATP:(R)-5-diphosphomevalonate carboxy-lyase (adding ATP) (4.1.1.33) | (R)-5-diphosphonatomevalonate(4-) + ATP(4-) → ADP(3-) + carbon dioxide + isopentenyl diphosphate + hydrogenphosphate | cytosol | 4.1.1.33 | NP_014441.1 | -
Dimethylallyl-diphosphate:isopentenyl-diphosphate dimethylallyltranstransferase (2.5.1.1) | dimethylallyl diphosphate + isopentenyl diphosphate → geranyl diphosphate(3-) + diphosphate(3-) | cytosol | 2.5.1.1 | NP_015256.1 or NP_012368.1 | -
Geranyl-diphosphate:isopentenyl-diphosphate geranyltrans-transferase (2.5.1.10) | geranyl diphosphate(3-) + isopentenyl diphosphate → 2-trans,6-trans-farnesyl diphosphate(3-) + diphosphate(3-) | cytosol | 2.5.1.10, 2.5.1.87 | NP_015256.1 or NP_012368.1 | -
trans.trans-Farnesyl-diphosphate:isopentenyl-diphosphate farnesyltranstransferase (2.5.1.29) | 2-trans,6-trans-farnesyl diphosphate(3-) + isopentenyl diphosphate → geranylgeranyl diphosphate(3-) + diphosphate(3-) | cytosol | 2.5.1.29, 2.5.1.87 | NP_015256.1 | -
geranylgeranyl-diphosphate:isopentenyl-diphosphate transferase (adding 2 isopentenyl units) (2.5.1.82) | geranylgeranyl diphosphate(3-) + 2 isopentenyl diphosphate → all-trans-hexaprenyl diphosphate + 2 diphosphate(3-) | cytosol | 2.5.1.82 | - | -
(2E.6E)-farnesyl-diphosphate:isopentenyl-diphosphate farnesyltranstransferase (adding 3 isopentenyl units) (2.5.1.83) | 2-trans,6-trans-farnesyl diphosphate(3-) + 3 isopentenyl diphosphate → all-trans-hexaprenyl diphosphate + 3 diphosphate(3-) | cytosol | 2.5.1.83 | - | -
Isopentenyl-diphosphate delta3-delta2-isomerase (5.3.3.2) | isopentenyl diphosphate ⇌ dimethylallyl diphosphate | cytosol | 5.3.3.2 | NP_015208.1 | -
trans.trans-Farnesyl-diphosphate:isopentenyl-diphosphate farnesyltranstransferase (2.5.1.29) | 2-trans,6-trans-farnesyl diphosphate(3-) + isopentenyl diphosphate → geranylgeranyl diphosphate(3-) + diphosphate(3-) | endoplasmic reticulum | 2.5.1.29, 2.5.1.87 | - | -

Genes: NP_013636.1, NP_015256.1, NP_012368.1, NP_013935.1, NP_013947.1, NP_014441.1, NP_015208.1